L-histidine biosynthesis in an organism or community that the file does not name
Subsystem of GCA_025147325.1 (dienerlab/2026_strain_course), a genome-scale metabolic model of an organism or community that the file does not name. It holds 11 reactions and 10 genes.

reaction | equation | compartment | EC | gene rule | PMID
rxn00789_c0: 1-(5-phospho-D-ribosyl)-ATP:diphosphate phospho-alpha-D-ribosyl-transferase | ATP + PRPP → H+ + PPi + Phosphoribosyl-ATP | cytosol | 2.4.2.17 | CP102262_1_1557 or CP102262_1_1559 | -
rxn02834_c0: Phosphoribosyl-ATP pyrophosphohydrolase | H2O + Phosphoribosyl-ATP → 2 H+ + PPi + Phosphoribosyl-AMP | cytosol | 3.6.1.31 | CP102262_1_1925 | -
rxn02835_c0: 1-(5-phospho-D-ribosyl)-AMP 1,6-hydrolase | H2O + Phosphoribosyl-AMP ⇌ phosphoribosylformiminoaicar-phosphate | cytosol | 3.5.4.19 | CP102262_1_1925 | -
rxn03175_c0: N-(5'-Phospho-D-ribosylformimino)-5-amino-1- (5''-phospho-D-ribosyl)-4-imidazolecarboxamide ketol-isomerase | H+ + phosphoribosylformiminoaicar-phosphate ⇌ phosphoribulosylformimino-AICAR-phosphate | cytosol | 5.3.1.16 | CP102262_1_1923 | -
rxn03135_c0: Imidazole-glycerol-3-phosphate synthase | 2 H+ + L-Glutamate + D-erythro-imidazol-glycerol-phosphate + AICAR ⇌ L-Glutamine + phosphoribulosylformimino-AICAR-phosphate | cytosol | 4.3.2.10 | CP102262_1_1922 and CP102262_1_1924 | -
rxn02160_c0: L-Histidinol-phosphate phosphohydrolase | H2O + L-histidinol-phosphate → Phosphate + L-Histidinol | cytosol | 3.1.3.15 | CP102262_1_1341 or CP102262_1_1560 or CP102262_1_1589 | -
rxn00859_c0: L-Histidinol:NAD+ oxidoreductase | H2O + 2 NAD + L-Histidinol → 3 H+ + 2 NADH + L-Histidine | cytosol | 1.1.1.23 | CP102262_1_1558 | -
rxn02159_c0: L-Histidinol:NAD+ oxidoreductase | NAD + L-Histidinol ⇌ H+ + NADH + L-Histidinal | cytosol | 1.1.1.23 | CP102262_1_1558 | -
rxn00863_c0: L-Histidinal:NAD+ oxidoreductase | H2O + NAD + L-Histidinal → 2 H+ + NADH + L-Histidine | cytosol | 1.1.1.23 | CP102262_1_1558 | -
rxn02320_c0: 5-Amino-2-oxopentanoate:2-oxoglutarate aminotransferase | 2-Oxoglutarate + L-histidinol-phosphate ⇌ L-Glutamate + imidazole acetol-phosphate | cytosol | 2.6.1.9 | CP102262_1_1559 | -
rxn02473_c0: D-erythro-1-(Imidazol-4-yl)glycerol 3-phosphate hydro-lyase | D-erythro-imidazol-glycerol-phosphate → H2O + imidazole acetol-phosphate | cytosol | 4.2.1.19 | CP102262_1_1560 | -